One subsystem of B_wexlerae (DriesClose/Validation-PaRMMoSaHN), a genome-scale metabolic model of an organism or community that the file does not name: 3 reactions and 2 genes.

1. ATP:pyridoxal 5'-phosphotransferase, EC 2.7.1.35
   ATP + Pyridoxal => H+ + ADP + Pyridoxal phosphate  (cytosol)
   Genes: KMAKEL_04665 or KMAKEL_20040

2. ATP:pyridoxine 5'-phosphotransferase, EC 2.7.1.35
   ATP + Pyridoxol => H+ + ADP + Pyridoxine phosphate  (cytosol)
   Genes: KMAKEL_04665 or KMAKEL_20040

3. ATP:pyridoxal 5'-phosphotransferase, EC 2.7.1.35
   ATP + PM => H+ + ADP + Pyridoxamine phosphate  (cytosol)
   Genes: KMAKEL_04665 or KMAKEL_20040

Subsystem: pyridoxal 5'-phosphate salvage I